KBase model GCF_000014565.1: Phenylalanine metabolism
Organism: Rhodococcus jostii RHA1
9 reactions and 37 genes.
The model file names no subsystems; reactions are grouped by the subsystem or pathway that their identifiers have in BiGG, VMH, KEGG or MetaCyc, so a group may be only a fragment of its pathway.

reaction | equation | compartment | EC | gene rule | PMID
rxn04600_c0: (2E)-3-(cis-5,6-dihydroxycyclohexa-1,3-dien-1-yl)prop-2-enoate:NAD+ oxidoreductase | NAD + cis-3-(3-Carboxyethenyl)-3,5-cyclohexadiene-1,2-diol <-> NADH + H+ + 2,3-dihydroxicinnamic acid | cytosol | 1.3.1.87 | RHA1_RS41345 and RHA1_RS35860 | -
rxn01843_c0: 2-phenylacetamide amidohydrolase | H2O + H+ + 2-Phenylacetamide <-> NH3 + PACT | cytosol | 3.5.1.4 | RHA1_RS19020 and RHA1_RS27285 and RHA1_RS41525 and RHA1_RS21345 | -
rxn01842_c0: Phenylacetate:CoA ligase | ATP + CoA + PACT -> PPi + AMP + 2 H+ + Phenylacetyl-CoA | cytosol | 6.2.1.30 | RHA1_RS13900 | -
rxn04599_c0: 3-(cis-5,6-dihydroxycyclohexa-1,3-dien-1-yl)propanoate:NAD+ oxidoreductase | NAD + cis-3-(3-carboxyethyl)-3,5-cyclohexadiene-1,2-diol <-> NADH + H+ + 2,3-Dihydroxyphenylpropanoate | cytosol | 1.3.1.87 | RHA1_RS41345 and RHA1_RS35860 | -
rxn04750_c0: (S)-3-hydroxyacyl-CoA:NAD+ oxidoreductase | NAD + 4 H+ + (3S)-3-Hydroxyadipyl-CoA <-> NADH + 3-Oxoadipyl-CoA | cytosol | 1.1.1.157, 1.1.1.35 | RHA1_RS16455 and RHA1_RS02015 and RHA1_RS11195 and RHA1_RS24950 and RHA1_RS29885 and RHA1_RS20445 and RHA1_RS19180 and RHA1_RS10350 and RHA1_RS33495 | -
rxn00540_c0: 4-hydroxy-2-oxopentanoate pyruvate-lyase (acetaldehyde-forming) | Pyruvate + Acetaldehyde <-> 4-Hydroxy-2-oxovalerate | cytosol | 4.1.3.39 | RHA1_RS28320 and RHA1_RS41290 and RHA1_RS18760 and RHA1_RS22105 and RHA1_RS41395 and RHA1_RS40165 and RHA1_RS35990 and RHA1_RS02520 | -
rxn01893_c0: 2-oxopent-4-enoate hydratase | H2O + Oxopent-4-enoate -> 4-Hydroxy-2-oxovalerate | cytosol | 4.2.1.80 | RHA1_RS36000 and RHA1_RS22095 and RHA1_RS28310 and RHA1_RS40170 | -
rxn00493_c0: L-Phenylalanine:2-oxoglutarate aminotransferase | 2-Oxoglutarate + L-Phenylalanine <-> L-Glutamate + Phenylpyruvate | cytosol | 2.6.1.1, 2.6.1.5, 2.6.1.57 | RHA1_RS04950 and RHA1_RS20075 | -
rxn00999_c0: Phenylpyruvate:oxygen oxidoreductase (hydroxylating,decarboxylating) | O2 + Phenylpyruvate -> CO2 + 2-Hydroxyphenylacetate | cytosol | 1.13.11.27 | RHA1_RS24820 and RHA1_RS14800 and RHA1_RS37995 and RHA1_RS09940 and RHA1_RS15410 and RHA1_RS14555 and RHA1_RS06625 | -

Genes: RHA1_RS41345, RHA1_RS35860, RHA1_RS19020, RHA1_RS27285, RHA1_RS41525, RHA1_RS21345, RHA1_RS24820, RHA1_RS14800, RHA1_RS37995, RHA1_RS09940, RHA1_RS15410, RHA1_RS14555, RHA1_RS06625, RHA1_RS13900, RHA1_RS16455, RHA1_RS02015, RHA1_RS11195, RHA1_RS24950, RHA1_RS29885, RHA1_RS20445, RHA1_RS19180, RHA1_RS10350, RHA1_RS33495, RHA1_RS28320, RHA1_RS41290, RHA1_RS18760, RHA1_RS22105, RHA1_RS41395, RHA1_RS40165, RHA1_RS35990, RHA1_RS02520, RHA1_RS36000, RHA1_RS22095, RHA1_RS28310, RHA1_RS40170, RHA1_RS04950, RHA1_RS20075